Ubiquinone and other terpenoid-quinone biosynthesis in Tropheryma whipplei TW08/27
Subsystem of 218496.4 (emmamglass/reconstructor), a genome-scale metabolic model of Tropheryma whipplei TW08/27. It holds 14 reactions and 9 genes.
The model file names no subsystems; reactions are grouped by the subsystem or pathway that their identifiers have in BiGG, VMH, KEGG or MetaCyc, so a group may be only a fragment of its pathway.
Identifiers like twh:TWT_070 are KEGG genes, often of other species, which seem to stand in for this genome's matching genes.

1. rxn04673, EC 2.5.1.-
   1-4-Dihydroxy-2-naphthoate + Phytyl diphosphate => Demethylphylloquinone + CO2 + PPi + 2 H+  (cytosol)
   Genes: twh:TWT_070

2. rxn04674, EC 2.1.1.163
   S-Adenosyl-L-methionine + Demethylphylloquinone => S-Adenosyl-homocysteine + H+ + Vitamin K1  (cytosol)
   Genes: twh:TWT_053

3. R08774, EC 2.1.1.201
   2-Polyprenyl-6-methoxy-1,4-benzoquinone + S-Adenosyl-L-methionine <=> 2-Polyprenyl-3-methyl-6-methoxy-1,4-benzoquinone + S-Adenosyl-homocysteine + H+  (cytosol)
   Genes: twh:TWT_053

4. S-Adenosyl-L-Methione:Demethylmenaquinone Methyltransferase, EC 2.1.1.163
   S-Adenosyl-L-methionine + 2dmmq7 <=> S-Adenosyl-homocysteine + H+ + mql7  (cytosol)
   Genes: twh:TWT_053

5. S-adenosyl-L-methione:demethylmenaquinol methyltransferase, EC 2.1.1.163
   Demethylmenaquinol + S-Adenosyl-L-methionine <=> S-Adenosyl-homocysteine + H+ + Menaquinol  (cytosol)
   Genes: twh:TWT_053

6. Nadh:Menaquinone Oxidoreductase, EC 1.6.5.2
   mql7 + NADH + H+ <=> Menaquinol + NAD  (cytosol)
   Genes: pact:CA264_10595

7. Nadh:Phylloquinone Oxidoreductase, EC 1.6.5.2
   Vitamin K1 + AH2 <=> A + Phytonadiol  (cytosol)
   Genes: pact:CA264_10595

8. Tyrosine Transaminase, EC 2.6.1.1, 2.6.1.5, 2.6.1.57
   2-Oxoglutarate + L-Tyrosine <=> p-hydroxyphenylpyruvate + L-Glutamate  (cytosol)
   Genes: hea:HL652_14430

9. (1R,6R)-6-hydroxy-2-succinylcyclohexa-2,4-diene-1-carboxylate hydrolyase (2-succinylbenzoate-forming), EC 4.2.1.113
   SHCHC => Succinylbenzoate + H2O  (cytosol)
   Genes: tws:TW751

10. O-Succinylbenzoate:CoA ligase (AMP-forming), EC 6.2.1.26
   Succinylbenzoate + ATP + CoA => Succinylbenzoyl-CoA + PPi + AMP + H+  (cytosol)
   Genes: tws:TW121

11. Naphthoate Synthase, EC 4.1.3.36
   H+ + Succinylbenzoyl-CoA <=> 1,4-Dihydroxy-2-naphthoyl-CoA + H2O  (cytosol)
   Genes: twh:TWT_110

12. Menf, EC 5.4.4.2, 5.4.99.6
   Chorismate <=> Isochorismate  (cytosol)
   Genes: tws:TW062

13. Sephchc Synthase, EC 2.2.1.9
   Isochorismate + 2-Oxoglutarate + H+ => 2-Succinyl-5-enolpyruvyl-6-hydroxy-3-cyclohexene-1-carboxylate + CO2  (cytosol)
   Genes: tws:TW078

14. rxn03397_c, EC 2.1.1.201
   2-Octaprenyl-6-methoxy-1,4-benzoquinone + S-Adenosyl-L-methionine => 2-Octaprenyl-3-methyl-6-methoxy-1,4-benzoquinone + S-Adenosyl-homocysteine + H+  (cytosol)
   Genes: twh:TWT_053

Genes: pact:CA264_10595, twh:TWT_070, tws:TW078, hea:HL652_14430, tws:TW751, tws:TW121, twh:TWT_110, tws:TW062, twh:TWT_053